Cardiolipin Biosynthesis CL(18:0/18:0/18:1(9Z)/18:2(9Z,12Z)) (SMP0081244, PW082260)

Organism: Arabidopsis thaliana
Category: Metabolic

Description
Cardiolipin (CL) is an important component of the inner mitochondrial membrane, and it is essential for the optimal function of numerous enzymes that are involved in mitochondrial energy metabolism (Wikipedia). Cardiolipin biosynthesis occurs mainly in the mitochondria. All membrane-localized enzymes are coloured dark green in the image. First, dihydroxyacetone phosphate (or glycerone phosphate) from glycolysis is used by the chloroplastic enzyme glycerol-3-phosphate dehydrogenase [NAD(+)] to synthesize sn-glycerol 3-phosphate. Second, the mitochondrial enzyme glycerol-3-phosphate acyltransferase esterifies an acyl-group to the sn-1 position of sn-glycerol 3-phosphate to form 1-acyl-sn-glycerol 3-phosphate (lysophosphatidic acid or LPA). Third, the enzyme 1-acyl-sn-glycerol-3-phosphate acyltransferase converts LPA into phosphatidic acid (PA or 1,2-diacyl-sn-glycerol 3-phosphate) by esterifying an acyl-group to the sn-2 position of the glycerol backbone. PA is then transferred to the inner mitochondrial membrane to continue cardiolipin synthesis. Fourth, magnesium-dependent phosphatidate cytidylyltransferase catalyzes the conversion of PA into CDP-diacylglycerol. Fifth, CDP-diacylglycerol--glycerol-3-phosphate 3-phosphatidyltransferase synthesizes phosphatidylglycerophosphate (PGP). Sixth, phosphatidylglycerophosphatase and protein-tyrosine phosphatase dephosphorylates PGP to form phosphatidylglycerol (PG). Last, cardiolipin synthase catalyzes the synthesis of cardiolipin by transferring a phosphatidyl group from a second CDP-diacylglycerol to PG. It requires a divalent metal cation cofactor.

Proteins
Cardiolipin synthase (CMP-forming), mitochondrial (CLS, Q93YW7); Phosphatidate cytidylyltransferase 1 (CDS1, O04928); 1-acyl-sn-glycerol-3-phosphate acyltransferase 3 (LPAT3, Q9SYC8); Putative dual specificity protein phosphatase DSP8 (AT2G35680, Q9ZQP1); glycerol-3-phosphate acyltransferase 1 (GPAT1, Q9SHJ5); CDP-diacylglycerol--glycerol-3-phosphate 3-phosphatidyltransferase 1, chloroplastic (PGP1, O80952); Glycerol-3-phosphate dehydrogenase [NAD(+)] 1, chloroplastic (DHAPRD, Q9SCX9)

Metabolites
CDP-DG(18:0/18:0); CDP-DG(18:1(9Z)/18:2(9Z,12Z)); CL(18:0/18:0/18:1(9Z)/18:2(9Z,12Z)); Coenzyme A; Cytidine monophosphate; Cytidine triphosphate; Dihydroxyacetone phosphate; Glycerol 3-phosphate; Hydrogen Ion; LPA(18:0/0:0); NAD; NADH; PA(18:0/18:0); PG(18:0/18:0); PGP(18:0/18:0); Phosphate; Pyrophosphate; Stearoyl-CoA; Water

Reactions and transport
1. NADH + Dihydroxyacetone phosphate + Hydrogen Ion => NAD + Glycerol 3-phosphate; enzyme: Glycerol-3-phosphate dehydrogenase [NAD(+)], chloroplastic (DHAPRD)
2. Stearoyl-CoA + Glycerol 3-phosphate => Coenzyme A + LPA(18:0/0:0); enzyme: glycerol-3-phosphate acyltransferase 1 (GPAT1)
3. Stearoyl-CoA + LPA(18:0/0:0) => Coenzyme A + PA(18:0/18:0); enzyme: 1-acyl-sn-glycerol-3-phosphate acyltransferase 3 (LPAT3)
4. Transport: PA(18:0/18:0) [Mitochondrial Outer Membrane] => PA(18:0/18:0) [Mitochondrial Inner Membrane]
5. Cytidine triphosphate + PA(18:0/18:0) => Pyrophosphate + CDP-DG(18:0/18:0); enzyme: Phosphatidate cytidylyltransferase 1 (CDS1); EC 2.7.7.41
6. CDP-DG(18:0/18:0) + Glycerol 3-phosphate => Cytidine monophosphate + PGP(18:0/18:0); enzyme: CDP-diacylglycerol--glycerol-3-phosphate 3-phosphatidyltransferase 1, chloroplastic (PGP1); EC 2.7.8.5
7. Water + PGP(18:0/18:0) => PG(18:0/18:0) + Phosphate; enzyme: Putative dual specificity protein phosphatase DSP8 (AT2G35680)
8. PG(18:0/18:0) + CDP-DG(18:1(9Z)/18:2(9Z,12Z)) => Cytidine monophosphate + CL(18:0/18:0/18:1(9Z)/18:2(9Z,12Z)); enzyme: Cardiolipin synthase (CMP-forming), mitochondrial (CLS)

Linked pathways
Glycolysis via Dihydroxyacetone phosphate